ecModel_batch (SysBioChalmers/EnzymeConstrained_humanModels): Beta oxidation of branched-chain fatty acids (mitochondrial)
Organism: Homo sapiens
13 reactions and 9 genes.

1. (No1) (HMR_3522No1)
   4(R),8-dimethyl-nonanoyl-CoA [mitochondria] + FAD [mitochondria] + 1.4468e-05 prot_P11310 [extracellular] => 4(R),8-dimethyl-trans-2-nonenoyl-CoA [mitochondria] + FADH2 [mitochondria]
   Genes: ACADM

2. (No1) (HMR_3523No1)
   4(R),8-dimethyl-trans-2-nonenoyl-CoA [mitochondria] + H2O [mitochondria] + 4.9017e-08 prot_P30084 [extracellular] + 4.9017e-08 prot_P40939 [extracellular] + 4.9017e-08 prot_Q08426 [extracellular] => 3(S)-hydroxy-4(R),8-dimethyl-nonanoyl-CoA [mitochondria]
   Genes: HADHA and EHHADH and ECHS1

3. (No1) (HMR_3524No1)
   3(S)-hydroxy-4(R),8-dimethyl-nonanoyl-CoA [mitochondria] + NAD+ [mitochondria] + 1.5288e-07 prot_P40939 [extracellular] + 1.5288e-07 prot_Q16836 [extracellular] + 1.5288e-07 prot_Q99714 [extracellular] => 3-oxo-4(R),8-dimethyl-nonanoyl-CoA [mitochondria] + H+ [mitochondria] + NADH [mitochondria]
   Genes: HSD17B10 and HADHA and HADH

4. (No1) (HMR_3525No1)
   3-oxo-4(R),8-dimethyl-nonanoyl-CoA [mitochondria] + CoA [mitochondria] + 1.8769e-05 prot_P40939 [extracellular] + 1.8769e-05 prot_P42765 [extracellular] + 1.8769e-05 prot_P55084 [extracellular] => 2(R),6-dimethyl-heptanoyl-CoA [mitochondria] + acetyl-CoA [mitochondria]
   Genes: HADHA and HADHB and ACAA2

5. (No1) (HMR_3526No1)
   2(R),6-dimethyl-heptanoyl-CoA [mitochondria] + 4.5612e-06 prot_Q9UHK6 [extracellular] => 2(S),6-dimethyl-heptanoyl-CoA [mitochondria]
   Genes: AMACR

6. (No1) (HMR_3527No1)
   2(S),6-dimethyl-heptanoyl-CoA [mitochondria] + FAD [mitochondria] + 1.4468e-05 prot_P11310 [extracellular] => 2,6-dimethyl-trans-2-heptenoyl-CoA [mitochondria] + FADH2 [mitochondria]
   Genes: ACADM

7. (No1) (HMR_3528No1)
   2,6-dimethyl-trans-2-heptenoyl-CoA [mitochondria] + H2O [mitochondria] + 4.9017e-08 prot_P30084 [extracellular] + 4.9017e-08 prot_P40939 [extracellular] + 4.9017e-08 prot_Q08426 [extracellular] => 3(S)-hydroxy-2(S),6-dimethyl-heptanoyl-CoA [mitochondria]
   Genes: HADHA and EHHADH and ECHS1

8. (No1) (HMR_3529No1)
   3(S)-hydroxy-2(S),6-dimethyl-heptanoyl-CoA [mitochondria] + NAD+ [mitochondria] + 1.5288e-07 prot_P40939 [extracellular] + 1.5288e-07 prot_Q16836 [extracellular] + 1.5288e-07 prot_Q99714 [extracellular] => 3-oxo-(2S)-methylisocapryloyl-CoA [mitochondria] + H+ [mitochondria] + NADH [mitochondria]
   Genes: HSD17B10 and HADHA and HADH

9. (No1) (HMR_3530No1)
   3-oxo-(2S)-methylisocapryloyl-CoA [mitochondria] + CoA [mitochondria] + 1.8769e-05 prot_P40939 [extracellular] + 1.8769e-05 prot_P42765 [extracellular] + 1.8769e-05 prot_P55084 [extracellular] => 4-methyl-pentanoyl-CoA [mitochondria] + propanoyl-CoA [mitochondria]
   Genes: HADHA and HADHB and ACAA2

10. (No1) (HMR_3531No1)
   4-methyl-pentanoyl-CoA [mitochondria] + FAD [mitochondria] + 1.4468e-05 prot_P11310 [extracellular] => 4-methyl-trans-2-pentenoyl-CoA [mitochondria] + FADH2 [mitochondria]
   Genes: ACADM

11. (No1) (HMR_3532No1)
   4-methyl-trans-2-pentenoyl-CoA [mitochondria] + H2O [mitochondria] + 4.9017e-08 prot_P30084 [extracellular] + 4.9017e-08 prot_P40939 [extracellular] + 4.9017e-08 prot_Q08426 [extracellular] => 3(S)-hydroxy-4-methyl-pentanoyl-CoA [mitochondria]
   Genes: HADHA and EHHADH and ECHS1

12. (No1) (HMR_3533No1)
   3(S)-hydroxy-4-methyl-pentanoyl-CoA [mitochondria] + NAD+ [mitochondria] + 1.5288e-07 prot_P40939 [extracellular] + 1.5288e-07 prot_Q16836 [extracellular] + 1.5288e-07 prot_Q99714 [extracellular] => 3-oxo-4-methyl-pentanoyl-CoA [mitochondria] + H+ [mitochondria] + NADH [mitochondria]
   Genes: HSD17B10 and HADHA and HADH

13. (No1) (HMR_3534No1)
   3-oxo-4-methyl-pentanoyl-CoA [mitochondria] + CoA [mitochondria] + 1.8769e-05 prot_P40939 [extracellular] + 1.8769e-05 prot_P42765 [extracellular] + 1.8769e-05 prot_P55084 [extracellular] => acetyl-CoA [mitochondria] + isobutyryl-CoA [mitochondria]
   Genes: HADHA and HADHB and ACAA2

Genes: ACADM, HADHA, EHHADH, ECHS1, HSD17B10, HADH, HADHB, ACAA2, AMACR